AGORA 1.03 Leuconostoc mesenteroides subsp. cremoris ATCC 19254: Plant polysaccharide degradation
Organism: Leuconostoc mesenteroides subsp. cremoris ATCC 19254
4 reactions and 1 gene.

- H2O + mannotriose (beta-1,4) <=> D-Galactose + Melibiose in the cytosol. Alpha-galactosidase (EC 3.2.1.22), encoded by 586220.3.peg.748.
- H2O + Stachyose <=> D-Galactose + Raffinose in the cytosol. a-galactosidase (stachyose), encoded by 586220.3.peg.748.
- H2O + Raffinose => D-Galactose + Sucrose in the cytosol. Raffinose galactohydrolase (EC 3.2.1, 3.2.1.22), encoded by 586220.3.peg.748.
- H2O + Melibiose => D-Galactose + D-glucose in the cytosol. a-galactosidase (melibiose) (EC 3.2.1.22), encoded by 586220.3.peg.748.